TgondiiRH (maureencarey/paradigm): Peptide metabolism
Organism: an organism or community that the file does not name
11 reactions.
The model file names no subsystems; reactions are grouped by the subsystem or pathway that their identifiers have in BiGG, VMH, KEGG or MetaCyc, so a group may be only a fragment of its pathway.

1. Metabolism (Formation/Degradation) of GlnAsnGln (GLNASNGLNr)
   Glutaminyl-Asparaginyl-Glutamine [cytoplasm] + 2 H2O [cytoplasm] → L_Asparagine [cytosol] + 2 L_Glutamine [cytosol]

2. Metabolism (Formation/Degradation) of HisGluGln (HISGLUGLNr)
   2 H2O [cytoplasm] + Histidyl-Glutamyl-Glutamine [cytoplasm] → L_Glutamine [cytosol] + L_Glutamate [cytosol] + L_Histidine [cytosol]

3. Metabolism (Formation/Degradation) of GluGlu (GLUGLUr)
   Glutamyl-Glutamate [cytoplasm] + H2O [cytoplasm] → 2 L_Glutamate [cytosol]

4. Metabolism (Formation/Degradation) of AspAsnGlu (ASPASNGLUr)
   Aspartyl-Asparaginyl-Glutamate [cytoplasm] + 2 H2O [cytoplasm] → L_Asparagine [cytosol] + L_Aspartate [cytosol] + L_Glutamate [cytosol]

5. Metabolism (Formation/Degradation) of ArgArg (ARGARGr)
   Arginyl-Arginine [cytoplasm] + H2O [cytoplasm] → 2 L_Arginine [cytosol]

6. Metabolism (Formation/Degradation) of ProProArg (PROPROARGr)
   2 H2O [cytoplasm] + Prolyl-Prolyl-Arginine [cytoplasm] → L_Arginine [cytosol] + 2 L_Proline [cytosol]

7. Metabolism (Formation/Degradation) of ArgGluGlu (ARGGLUGLUr)
   Arginyl-Glutamyl-Glutamate [cytoplasm] + 2 H2O [cytoplasm] → L_Arginine [cytosol] + 2 L_Glutamate [cytosol]

8. Metabolism (Formation/Degradation) of PheThrLys (PHETHRLYSr)
   2 H2O [cytoplasm] + Phenylalanyl-Threonyl-Lysine [cytoplasm] → L_Lysine [cytosol] + L_Phenylalanine [cytosol] + L_Threonine [cytosol]

9. Metabolism (Formation/Degradation) of ThrtyrMet (THRTYRMETr)
   2 H2O [cytoplasm] + Threonyl-Tyrosyl-Methionine [cytoplasm] → L_Methionine [cytosol] + L_Threonine [cytosol] + L_Tyrosine [cytosol]

10. Metabolism (Formation/Degradation) of LysLysLys (LYSLYSLYSr)
   2 H2O [cytoplasm] + Lysyl-Lysyl-Lysine [cytoplasm] → 3 L_Lysine [cytosol]

11. Metabolism (Formation/Degradation) of TyrPhetyr (TYRPHETYRr)
   2 H2O [cytoplasm] + Tyrosyl-Phenylalanyl-Tyrosine [cytoplasm] → L_Phenylalanine [cytosol] + 2 L_Tyrosine [cytosol]